Penicillin and cephalosporin biosynthesis in Escherichia coli (strain ATCC 33849 / DSM 4235 / NCIB 12045 / K12 / DH1)
Subsystem of Path2Models BMID000000142406, a genome-scale metabolic model of Escherichia coli (strain ATCC 33849 / DSM 4235 / NCIB 12045 / K12 / DH1). It holds 1 reaction and 1 gene.
The model assigns no subsystems; reactions are grouped by the KEGG pathway of their KEGG reaction, so a group may be only a fragment of its pathway. Arrows are two-way because the pipeline did not curate directions.

reaction | equation | compartment | EC | gene rule | PMID
Penicillin hydrolase | H2O + penicillin <=> penicilloic acid | intracellular | 3.5.2.6 | EcDH1_3840 | -